Transport in Saccharomyces cerevisiae S288C (part 19 of 43)
Subsystem of modelSCE_Amylase (edkerk/pcSecYeastSpecies), a genome-scale metabolic model of Saccharomyces cerevisiae S288C. It holds 9745 reactions and 290 genes.
The model file names no subsystems; reactions are grouped by the subsystem or pathway that their identifiers have in BiGG, VMH, KEGG or MetaCyc, so a group may be only a fragment of its pathway.

- YDR297W_folding [endoplasmic reticulum membrane] → r_0261_complex [cytoplasm]. r_0261_complex_formation, no gene assigned.
- YDR297W_folding [endoplasmic reticulum membrane] → r_0922_complex [cytoplasm]. r_0922_complex_formation, no gene assigned.
- YDR298C_peptide [cytoplasm] → YDR298C_peptide [mitochondrion]. Importing YDR298C into m, no gene assigned.
- YDR298C_subunit [mitochondrion] → YDR298C_subunit [cytoplasm]. export YDR298C subunit from m, no gene assigned.
- 6 H2O [cytoplasm] + 6 ATP [cytoplasm] + YDR302W_translocate_3 [cytoplasm] → 6 H+ [cytoplasm] + 6 phosphate [cytoplasm] + 6 ADP [cytoplasm] + YDR302W [endoplasmic reticulum]. YDR302W_Post_translation_PSTA_sec_BIP_NEFS_complex, no gene assigned.
- 8 Ubiquitin_for_Transfer [cytoplasm] + YDR302W_misf_G5 [endoplasmic reticulum] → 8 Ubiquitin [cytoplasm] + YDR302W_misf_G6 [cytoplasm]. YDR302W_ERADM_sec_Sbh1p_Sss1p_Ssh1p_Cdc48p_Ubx2p_Ufd1p_Npl4p_complex, no gene assigned.
- YDR302W_COP_coated [endoplasmic reticulum] → YDR302W_COP_coated [cytoplasm]. YDR302W_COPII_common_ERGLA_Sec12p_Sar1p_Sec23p_Sec24p_Erv29p COPII formation, no gene assigned.
- H2O [cytoplasm] + GTP [cytoplasm] + YDR302W_COP_coated [cytoplasm] → H+ [cytoplasm] + phosphate [cytoplasm] + GDP [cytoplasm] + YDR302W [Golgi]. YDR302W_COPII_common_ERGLA_Ypt1p_Uso1p_bug1p_Bet3p_Bet5p_Trs20p_Trs23p_Trs31p_Trs33p COPII fusion, no gene assigned.
- 2 H2O [cytoplasm] + 2 GTP [cytoplasm] + YDR302W_mature [Golgi] → 2 H+ [cytoplasm] + 2 phosphate [cytoplasm] + 2 GDP [cytoplasm] + YDR302W_mature_COPI_G1 [cytoplasm]. YDR302W mature GLER COPI formation Arf1p Gea1p Gea2p Rer1p Erd2p Cop1p Sec26p Sec27p Sec21p Ret2p Sec28p Ret3p, no gene assigned.
- YDR302W_mature_COPI_G1 [cytoplasm] → YDR302W_mature [endoplasmic reticulum]. YDR302W mature GLER COPI uncoating and fission Rer1p Ret2p Cop1p Sec27p Sec21p Bet1p, no gene assigned.
- YDR302W_mature [endoplasmic reticulum] → YDR302W_folding [endoplasmic reticulum membrane]. YDR302W_mature_GLER3_final demand, no gene assigned.
- YDR302W_folding [endoplasmic reticulum membrane] → r_0523_1_fwd_complex [cytoplasm]. r_0523_1_fwd_complex_formation, no gene assigned.
- YDR302W_folding [endoplasmic reticulum membrane] → r_0523_1_rvs_complex [cytoplasm]. r_0523_1_rvs_complex_formation, no gene assigned.
- YDR302W_folding [endoplasmic reticulum membrane] → r_4709_2_complex [cytoplasm]. r_4709_2_complex_formation, no gene assigned.
- YDR302W_folding [endoplasmic reticulum membrane] → r_4710_2_complex [cytoplasm]. r_4710_2_complex_formation, no gene assigned.
- YDR315C_peptide [cytoplasm] → YDR315C_peptide [nucleus]. Importing YDR315C into n, no gene assigned.
- YDR315C_subunit [nucleus] → YDR315C_subunit [cytoplasm]. export YDR315C subunit from n, no gene assigned.
- YDR322C_A_peptide [cytoplasm] → YDR322C_A_peptide [mitochondrion]. Importing YDR322C_A into m, no gene assigned.
- YDR322C_A_subunit [mitochondrion] → YDR322C_A_subunit [cytoplasm]. export YDR322C_A subunit from m, no gene assigned.
- 14 H2O [cytoplasm] + 14 ATP [cytoplasm] + YDR342C_translocate_3 [cytoplasm] → 14 H+ [cytoplasm] + 14 phosphate [cytoplasm] + 14 ADP [cytoplasm] + YDR342C [endoplasmic reticulum]. YDR342C_Post_translation_PSTA_sec_BIP_NEFS_complex, no gene assigned.
- 8 Ubiquitin_for_Transfer [cytoplasm] + YDR342C_M9_misf_G5 [endoplasmic reticulum] → 8 Ubiquitin [cytoplasm] + YDR342C_M9_misf_G6 [cytoplasm]. YDR342C_M9_Survaliancecplx formation of misfoled protein_Yos9p_Hrd1p_Hrd3p, no gene assigned.
- YDR342C_M9_misf_G6 [cytoplasm] → 4 N-acetyl-alpha-D-glucosamine 1-phosphate [cytoplasm] + 14 D-mannose [endoplasmic reticulum] + YDR342C_misfolding [cytoplasm]. YDR342C M9 ERAD sec Dsk2p Rad23p Png1p Uba1p complex, no gene assigned.
- YDR342C_M8_COP_coated [endoplasmic reticulum] → YDR342C_M8_COP_coated [cytoplasm]. YDR342C_M8_COPII_common_ERGLA_Sec12p_Sar1p_Sec23p_Sec24p_Erv29p COPII formation, no gene assigned.
- H2O [cytoplasm] + GTP [cytoplasm] + YDR342C_M8_COP_coated [cytoplasm] → H+ [cytoplasm] + phosphate [cytoplasm] + GDP [cytoplasm] + YDR342C_M8 [Golgi]. YDR342C_M8_COPII_common_ERGLA_Ypt1p_Uso1p_bug1p_Bet3p_Bet5p_Trs20p_Trs23p_Trs31p_Trs33p COPII fusion, no gene assigned.
- H2O [cytoplasm] + GTP [cytoplasm] + YDR342C_M8_GNG_G4_mature [Golgi] → H+ [cytoplasm] + phosphate [cytoplasm] + GDP [cytoplasm] + YDR342C_folding [cell envelope]. YDR342C M8 GNG G4 mature LDSV Arf1p Sec3p Sec5p Sec6p Sec8p Sec10p Sec15p Exo70p Exo84p Sec4p Chc1p Clc1p, no gene assigned.
- YDR342C_folding [cell envelope] → r_1134_2_complex [cytoplasm]. r_1134_2_complex_formation, no gene assigned.
- YDR342C_folding [cell envelope] → r_1139_2_complex [cytoplasm]. r_1139_2_complex_formation, no gene assigned.
- YDR342C_folding [cell envelope] → r_1166_3_complex [cytoplasm]. r_1166_3_complex_formation, no gene assigned.
- YDR342C_folding [cell envelope] → r_1707_1_fwd_complex [cytoplasm]. r_1707_1_fwd_complex_formation, no gene assigned.
- YDR342C_folding [cell envelope] → r_1707_1_rvs_complex [cytoplasm]. r_1707_1_rvs_complex_formation, no gene assigned.
- YDR342C_folding [cell envelope] → r_1877_1_fwd_complex [cytoplasm]. r_1877_1_fwd_complex_formation, no gene assigned.
- YDR342C_folding [cell envelope] → r_1877_1_rvs_complex [cytoplasm]. r_1877_1_rvs_complex_formation, no gene assigned.
- YDR342C_folding [cell envelope] → r_1910_2_fwd_complex [cytoplasm]. r_1910_2_fwd_complex_formation, no gene assigned.
- YDR342C_folding [cell envelope] → r_1910_2_rvs_complex [cytoplasm]. r_1910_2_rvs_complex_formation, no gene assigned.
- YDR342C_folding [cell envelope] → r_2041_1_complex [cytoplasm]. r_2041_1_complex_formation, no gene assigned.
- YDR342C_folding [cell envelope] → r_4395_2_fwd_complex [cytoplasm]. r_4395_2_fwd_complex_formation, no gene assigned.
- YDR342C_folding [cell envelope] → r_4395_2_rvs_complex [cytoplasm]. r_4395_2_rvs_complex_formation, no gene assigned.
- YDR342C_folding [cell envelope] → r_4468_1_fwd_complex [cytoplasm]. r_4468_1_fwd_complex_formation, no gene assigned.
- YDR342C_folding [cell envelope] → r_4468_1_rvs_complex [cytoplasm]. r_4468_1_rvs_complex_formation, no gene assigned.
- 14 H2O [cytoplasm] + 14 ATP [cytoplasm] + YDR343C_translocate_3 [cytoplasm] → 14 H+ [cytoplasm] + 14 phosphate [cytoplasm] + 14 ADP [cytoplasm] + YDR343C [endoplasmic reticulum]. YDR343C_Post_translation_PSTA_sec_BIP_NEFS_complex, no gene assigned.
- 8 Ubiquitin_for_Transfer [cytoplasm] + YDR343C_M9_misf_G5 [endoplasmic reticulum] → 8 Ubiquitin [cytoplasm] + YDR343C_M9_misf_G6 [cytoplasm]. YDR343C_M9_Survaliancecplx formation of misfoled protein_Yos9p_Hrd1p_Hrd3p, no gene assigned.
- YDR343C_M9_misf_G6 [cytoplasm] → 4 N-acetyl-alpha-D-glucosamine 1-phosphate [cytoplasm] + 14 D-mannose [endoplasmic reticulum] + YDR343C_misfolding [cytoplasm]. YDR343C M9 ERAD sec Dsk2p Rad23p Png1p Uba1p complex, no gene assigned.
- YDR343C_M8_COP_coated [endoplasmic reticulum] → YDR343C_M8_COP_coated [cytoplasm]. YDR343C_M8_COPII_common_ERGLA_Sec12p_Sar1p_Sec23p_Sec24p_Erv29p COPII formation, no gene assigned.
- H2O [cytoplasm] + GTP [cytoplasm] + YDR343C_M8_COP_coated [cytoplasm] → H+ [cytoplasm] + phosphate [cytoplasm] + GDP [cytoplasm] + YDR343C_M8 [Golgi]. YDR343C_M8_COPII_common_ERGLA_Ypt1p_Uso1p_bug1p_Bet3p_Bet5p_Trs20p_Trs23p_Trs31p_Trs33p COPII fusion, no gene assigned.
- H2O [cytoplasm] + GTP [cytoplasm] + YDR343C_M8_GNG_G4_mature [Golgi] → H+ [cytoplasm] + phosphate [cytoplasm] + GDP [cytoplasm] + YDR343C_folding [cell envelope]. YDR343C M8 GNG G4 mature LDSV Arf1p Sec3p Sec5p Sec6p Sec8p Sec10p Sec15p Exo70p Exo84p Sec4p Chc1p Clc1p, no gene assigned.
- YDR343C_folding [cell envelope] → r_1134_3_complex [cytoplasm]. r_1134_3_complex_formation, no gene assigned.
- YDR343C_folding [cell envelope] → r_1139_3_complex [cytoplasm]. r_1139_3_complex_formation, no gene assigned.
- YDR343C_folding [cell envelope] → r_1166_4_complex [cytoplasm]. r_1166_4_complex_formation, no gene assigned.
- YDR343C_folding [cell envelope] → r_1910_3_fwd_complex [cytoplasm]. r_1910_3_fwd_complex_formation, no gene assigned.
- YDR343C_folding [cell envelope] → r_1910_3_rvs_complex [cytoplasm]. r_1910_3_rvs_complex_formation, no gene assigned.
- YDR343C_folding [cell envelope] → r_4395_3_fwd_complex [cytoplasm]. r_4395_3_fwd_complex_formation, no gene assigned.
- YDR343C_folding [cell envelope] → r_4395_3_rvs_complex [cytoplasm]. r_4395_3_rvs_complex_formation, no gene assigned.
- 14 H2O [cytoplasm] + 14 ATP [cytoplasm] + YDR345C_translocate_3 [cytoplasm] → 14 H+ [cytoplasm] + 14 phosphate [cytoplasm] + 14 ADP [cytoplasm] + YDR345C [endoplasmic reticulum]. YDR345C_Post_translation_PSTA_sec_BIP_NEFS_complex, no gene assigned.
- 8 Ubiquitin_for_Transfer [cytoplasm] + YDR345C_M9_misf_G5 [endoplasmic reticulum] → 8 Ubiquitin [cytoplasm] + YDR345C_M9_misf_G6 [cytoplasm]. YDR345C_M9_Survaliancecplx formation of misfoled protein_Yos9p_Hrd1p_Hrd3p, no gene assigned.
- YDR345C_M9_misf_G6 [cytoplasm] → 4 N-acetyl-alpha-D-glucosamine 1-phosphate [cytoplasm] + 14 D-mannose [endoplasmic reticulum] + YDR345C_misfolding [cytoplasm]. YDR345C M9 ERAD sec Dsk2p Rad23p Png1p Uba1p complex, no gene assigned.
- YDR345C_M8_COP_coated [endoplasmic reticulum] → YDR345C_M8_COP_coated [cytoplasm]. YDR345C_M8_COPII_common_ERGLA_Sec12p_Sar1p_Sec23p_Sec24p_Erv29p COPII formation, no gene assigned.
- H2O [cytoplasm] + GTP [cytoplasm] + YDR345C_M8_COP_coated [cytoplasm] → H+ [cytoplasm] + phosphate [cytoplasm] + GDP [cytoplasm] + YDR345C_M8 [Golgi]. YDR345C_M8_COPII_common_ERGLA_Ypt1p_Uso1p_bug1p_Bet3p_Bet5p_Trs20p_Trs23p_Trs31p_Trs33p COPII fusion, no gene assigned.
- H2O [cytoplasm] + GTP [cytoplasm] + YDR345C_M8_GNG_G4_mature [Golgi] → H+ [cytoplasm] + phosphate [cytoplasm] + GDP [cytoplasm] + YDR345C_folding [cell envelope]. YDR345C M8 GNG G4 mature LDSV Arf1p Sec3p Sec5p Sec6p Sec8p Sec10p Sec15p Exo70p Exo84p Sec4p Chc1p Clc1p, no gene assigned.
- YDR345C_folding [cell envelope] → r_1134_4_complex [cytoplasm]. r_1134_4_complex_formation, no gene assigned.
- YDR345C_folding [cell envelope] → r_1139_4_complex [cytoplasm]. r_1139_4_complex_formation, no gene assigned.
- YDR345C_folding [cell envelope] → r_1166_5_complex [cytoplasm]. r_1166_5_complex_formation, no gene assigned.
- YDR345C_folding [cell envelope] → r_1910_4_fwd_complex [cytoplasm]. r_1910_4_fwd_complex_formation, no gene assigned.
- YDR345C_folding [cell envelope] → r_1910_4_rvs_complex [cytoplasm]. r_1910_4_rvs_complex_formation, no gene assigned.
- YDR345C_folding [cell envelope] → r_4395_4_fwd_complex [cytoplasm]. r_4395_4_fwd_complex_formation, no gene assigned.
- YDR345C_folding [cell envelope] → r_4395_4_rvs_complex [cytoplasm]. r_4395_4_rvs_complex_formation, no gene assigned.
- H2O [cytoplasm] + YDR352W_translocate_3 [cytoplasm] → YDR352W [endoplasmic reticulum] + YDR352W_sp [endoplasmic reticulum]. YDR352W Signal peptidase, no gene assigned.
- YDR352W_sp [endoplasmic reticulum] → YDR352W_sp [cytoplasm]. YDR352W_export sp to cytosol, no gene assigned.
- 8 Ubiquitin_for_Transfer [cytoplasm] + YDR352W_misf_G5 [endoplasmic reticulum] → 8 Ubiquitin [cytoplasm] + YDR352W_misf_G6 [cytoplasm]. YDR352W_Survaliancecplx formation of misfoled protein_Yos9p_Hrd1p_Hrd3p, no gene assigned.
- YDR352W_COP_coated [endoplasmic reticulum] → YDR352W_COP_coated [cytoplasm]. YDR352W_COPII_common_ERGLA_Sec12p_Sar1p_Sec23p_Sec24p_Erv29p COPII formation, no gene assigned.
- H2O [cytoplasm] + GTP [cytoplasm] + YDR352W_COP_coated [cytoplasm] → H+ [cytoplasm] + phosphate [cytoplasm] + GDP [cytoplasm] + YDR352W [Golgi]. YDR352W_COPII_common_ERGLA_Ypt1p_Uso1p_bug1p_Bet3p_Bet5p_Trs20p_Trs23p_Trs31p_Trs33p COPII fusion, no gene assigned.
- 4 H2O [cytoplasm] + 4 GTP [cytoplasm] + YDR352W_mature [Golgi] → 4 H+ [cytoplasm] + 4 phosphate [cytoplasm] + 4 GDP [cytoplasm] + YDR352W_folding [vacuolar membrane]. YDR352W_mature_Direct vacuol transit pathway_Apl6p_Aps3p_Apm3p_Apl5p_Vam3p_Clc1p_Chc1p_Arf1p_Swa2p_Vps1p, no gene assigned.
- YDR352W_folding [vacuolar membrane] → r_4161_2_fwd_complex [cytoplasm]. r_4161_2_fwd_complex_formation, no gene assigned.
- YDR352W_folding [vacuolar membrane] → r_4161_2_rvs_complex [cytoplasm]. r_4161_2_rvs_complex_formation, no gene assigned.
- YDR352W_folding [vacuolar membrane] → r_4162_2_fwd_complex [cytoplasm]. r_4162_2_fwd_complex_formation, no gene assigned.
- YDR352W_folding [vacuolar membrane] → r_4162_2_rvs_complex [cytoplasm]. r_4162_2_rvs_complex_formation, no gene assigned.
- YDR352W_folding [vacuolar membrane] → r_4163_2_fwd_complex [cytoplasm]. r_4163_2_fwd_complex_formation, no gene assigned.
- YDR352W_folding [vacuolar membrane] → r_4163_2_rvs_complex [cytoplasm]. r_4163_2_rvs_complex_formation, no gene assigned.
- 8 H2O [cytoplasm] + 8 ATP [cytoplasm] + YDR353W_translocate_3 [cytoplasm] → 8 H+ [cytoplasm] + 8 phosphate [cytoplasm] + 8 ADP [cytoplasm] + YDR353W [endoplasmic reticulum]. YDR353W_Post_translation_PSTA_sec_BIP_NEFS_complex, no gene assigned.
- 8 Ubiquitin_for_Transfer [cytoplasm] + YDR353W_DSB_misf_G5 [endoplasmic reticulum] → 8 Ubiquitin [cytoplasm] + YDR353W_DSB_misf_G6 [cytoplasm]. YDR353W_DSB_Survaliancecplx formation of misfoled protein_Yos9p_Hrd1p_Hrd3p, no gene assigned.
- YDR353W_DSB_COP_coated [endoplasmic reticulum] → YDR353W_DSB_COP_coated [cytoplasm]. YDR353W_DSB_COPII_common_ERGLA_Sec12p_Sar1p_Sec23p_Sec24p_Erv29p COPII formation, no gene assigned.
- H2O [cytoplasm] + GTP [cytoplasm] + YDR353W_DSB_COP_coated [cytoplasm] → H+ [cytoplasm] + phosphate [cytoplasm] + GDP [cytoplasm] + YDR353W_DSB [Golgi]. YDR353W_DSB_COPII_common_ERGLA_Ypt1p_Uso1p_bug1p_Bet3p_Bet5p_Trs20p_Trs23p_Trs31p_Trs33p COPII fusion, no gene assigned.
- YDR353W_DSB_mature [Golgi] → YDR353W_folding [cytoplasm]. YDR353W DSB mature transportFromGolgiToOthercompartment, no gene assigned.
- 2 YGR209C_folding [Golgi membrane] + 2 YDR353W_folding [cytoplasm] → r_1038_1_complex [cytoplasm]. r_1038_1_complex_formation, no gene assigned.
- YLR043C_folding [Golgi membrane] + 2 YDR353W_folding [cytoplasm] → r_1038_2_complex [cytoplasm]. r_1038_2_complex_formation, no gene assigned.
- YDR354W_peptide [cytoplasm] → YDR354W_peptide [nucleus]. Importing YDR354W into n, no gene assigned.
- YDR354W_subunit [nucleus] → YDR354W_subunit [cytoplasm]. export YDR354W subunit from n, no gene assigned.
- H2O [cytoplasm] + YDR367W_translocate_3 [cytoplasm] → YDR367W [endoplasmic reticulum] + YDR367W_sp [endoplasmic reticulum]. YDR367W Signal peptidase, no gene assigned.
- YDR367W_sp [endoplasmic reticulum] → YDR367W_sp [cytoplasm]. YDR367W_export sp to cytosol, no gene assigned.
- 8 Ubiquitin_for_Transfer [cytoplasm] + YDR367W_misf_G5 [endoplasmic reticulum] → 8 Ubiquitin [cytoplasm] + YDR367W_misf_G6 [cytoplasm]. YDR367W_Survaliancecplx formation of misfoled protein_Yos9p_Hrd1p_Hrd3p, no gene assigned.
- YDR367W_COP_coated [endoplasmic reticulum] → YDR367W_COP_coated [cytoplasm]. YDR367W_COPII_common_ERGLA_Sec12p_Sar1p_Sec23p_Sec24p_Erv29p COPII formation, no gene assigned.
- H2O [cytoplasm] + GTP [cytoplasm] + YDR367W_COP_coated [cytoplasm] → H+ [cytoplasm] + phosphate [cytoplasm] + GDP [cytoplasm] + YDR367W [Golgi]. YDR367W_COPII_common_ERGLA_Ypt1p_Uso1p_bug1p_Bet3p_Bet5p_Trs20p_Trs23p_Trs31p_Trs33p COPII fusion, no gene assigned.
- YDR367W_mature [Golgi] → YDR367W_folding [Golgi membrane]. YDR367W mature transportFromGolgiToOthercompartment, no gene assigned.
- YDR367W_folding [Golgi membrane] + YKL004W_folding [Golgi] → r_3428_complex [cytoplasm]. r_3428_complex_formation, no gene assigned.
- YDR367W_folding [Golgi membrane] + YKL004W_folding [Golgi] → r_3429_complex [cytoplasm]. r_3429_complex_formation, no gene assigned.
- YDR367W_folding [Golgi membrane] + YKL004W_folding [Golgi] → r_3430_complex [cytoplasm]. r_3430_complex_formation, no gene assigned.
- YDR367W_folding [Golgi membrane] + YKL004W_folding [Golgi] → r_3431_complex [cytoplasm]. r_3431_complex_formation, no gene assigned.
- YDR367W_folding [Golgi membrane] + YKL004W_folding [Golgi] → r_3432_complex [cytoplasm]. r_3432_complex_formation, no gene assigned.
- YDR367W_folding [Golgi membrane] + YKL004W_folding [Golgi] → r_3433_complex [cytoplasm]. r_3433_complex_formation, no gene assigned.
- YDR367W_folding [Golgi membrane] + YKL004W_folding [Golgi] → r_3434_complex [cytoplasm]. r_3434_complex_formation, no gene assigned.
- YDR367W_folding [Golgi membrane] + YKL004W_folding [Golgi] → r_3435_complex [cytoplasm]. r_3435_complex_formation, no gene assigned.
- YDR367W_folding [Golgi membrane] + YKL004W_folding [Golgi] → r_3436_complex [cytoplasm]. r_3436_complex_formation, no gene assigned.
- YDR367W_folding [Golgi membrane] + YKL004W_folding [Golgi] → r_3437_complex [cytoplasm]. r_3437_complex_formation, no gene assigned.
- YDR367W_folding [Golgi membrane] + YKL004W_folding [Golgi] → r_3438_complex [cytoplasm]. r_3438_complex_formation, no gene assigned.
- YDR367W_folding [Golgi membrane] + YKL004W_folding [Golgi] → r_3439_complex [cytoplasm]. r_3439_complex_formation, no gene assigned.
- YDR367W_folding [Golgi membrane] + YKL004W_folding [Golgi] → r_3440_complex [cytoplasm]. r_3440_complex_formation, no gene assigned.
- YDR367W_folding [Golgi membrane] + YKL004W_folding [Golgi] → r_3441_complex [cytoplasm]. r_3441_complex_formation, no gene assigned.
- YDR367W_folding [Golgi membrane] + YKL004W_folding [Golgi] → r_3442_complex [cytoplasm]. r_3442_complex_formation, no gene assigned.
- YDR367W_folding [Golgi membrane] + YKL004W_folding [Golgi] → r_3443_complex [cytoplasm]. r_3443_complex_formation, no gene assigned.
- YDR367W_folding [Golgi membrane] + YKL004W_folding [Golgi] → r_3444_complex [cytoplasm]. r_3444_complex_formation, no gene assigned.
- YDR367W_folding [Golgi membrane] + YKL004W_folding [Golgi] → r_3445_complex [cytoplasm]. r_3445_complex_formation, no gene assigned.
- YDR367W_folding [Golgi membrane] + YKL004W_folding [Golgi] → r_3446_complex [cytoplasm]. r_3446_complex_formation, no gene assigned.
- YDR367W_folding [Golgi membrane] + YKL004W_folding [Golgi] → r_3447_complex [cytoplasm]. r_3447_complex_formation, no gene assigned.
- YDR367W_folding [Golgi membrane] + YKL004W_folding [Golgi] → r_3448_complex [cytoplasm]. r_3448_complex_formation, no gene assigned.
- YDR367W_folding [Golgi membrane] + YKL004W_folding [Golgi] → r_3449_complex [cytoplasm]. r_3449_complex_formation, no gene assigned.
- YDR367W_folding [Golgi membrane] + YKL004W_folding [Golgi] → r_3450_complex [cytoplasm]. r_3450_complex_formation, no gene assigned.
- YDR367W_folding [Golgi membrane] + YKL004W_folding [Golgi] → r_3451_complex [cytoplasm]. r_3451_complex_formation, no gene assigned.
- YDR367W_folding [Golgi membrane] + YKL004W_folding [Golgi] → r_3452_complex [cytoplasm]. r_3452_complex_formation, no gene assigned.
- YDR367W_folding [Golgi membrane] + YKL004W_folding [Golgi] → r_3453_complex [cytoplasm]. r_3453_complex_formation, no gene assigned.
- YDR367W_folding [Golgi membrane] + YKL004W_folding [Golgi] → r_3454_complex [cytoplasm]. r_3454_complex_formation, no gene assigned.
- YDR367W_folding [Golgi membrane] + YKL004W_folding [Golgi] → r_3455_complex [cytoplasm]. r_3455_complex_formation, no gene assigned.
- YDR367W_folding [Golgi membrane] + YKL004W_folding [Golgi] → r_3456_complex [cytoplasm]. r_3456_complex_formation, no gene assigned.
- YDR367W_folding [Golgi membrane] + YKL004W_folding [Golgi] → r_3457_complex [cytoplasm]. r_3457_complex_formation, no gene assigned.
- YDR367W_folding [Golgi membrane] + YKL004W_folding [Golgi] → r_3458_complex [cytoplasm]. r_3458_complex_formation, no gene assigned.
- YDR367W_folding [Golgi membrane] + YKL004W_folding [Golgi] → r_3459_complex [cytoplasm]. r_3459_complex_formation, no gene assigned.
- YDR367W_folding [Golgi membrane] + YKL004W_folding [Golgi] → r_3460_complex [cytoplasm]. r_3460_complex_formation, no gene assigned.
- YDR367W_folding [Golgi membrane] + YKL004W_folding [Golgi] → r_3461_complex [cytoplasm]. r_3461_complex_formation, no gene assigned.
- YDR367W_folding [Golgi membrane] + YKL004W_folding [Golgi] → r_3462_complex [cytoplasm]. r_3462_complex_formation, no gene assigned.
- YDR367W_folding [Golgi membrane] + YKL004W_folding [Golgi] → r_3463_complex [cytoplasm]. r_3463_complex_formation, no gene assigned.
- YDR367W_folding [Golgi membrane] + YKL004W_folding [Golgi] → r_3464_complex [cytoplasm]. r_3464_complex_formation, no gene assigned.
- YDR367W_folding [Golgi membrane] + YKL004W_folding [Golgi] → r_3465_complex [cytoplasm]. r_3465_complex_formation, no gene assigned.
- YDR367W_folding [Golgi membrane] + YKL004W_folding [Golgi] → r_3466_complex [cytoplasm]. r_3466_complex_formation, no gene assigned.
- YDR367W_folding [Golgi membrane] + YKL004W_folding [Golgi] → r_3467_complex [cytoplasm]. r_3467_complex_formation, no gene assigned.
- YDR367W_folding [Golgi membrane] + YKL004W_folding [Golgi] → r_3468_complex [cytoplasm]. r_3468_complex_formation, no gene assigned.
- YDR367W_folding [Golgi membrane] + YKL004W_folding [Golgi] → r_3469_complex [cytoplasm]. r_3469_complex_formation, no gene assigned.
- YDR367W_folding [Golgi membrane] + YKL004W_folding [Golgi] → r_3470_complex [cytoplasm]. r_3470_complex_formation, no gene assigned.
- YDR367W_folding [Golgi membrane] + YKL004W_folding [Golgi] → r_3471_complex [cytoplasm]. r_3471_complex_formation, no gene assigned.
- YDR367W_folding [Golgi membrane] + YKL004W_folding [Golgi] → r_3472_complex [cytoplasm]. r_3472_complex_formation, no gene assigned.
- YDR367W_folding [Golgi membrane] + YKL004W_folding [Golgi] → r_3473_complex [cytoplasm]. r_3473_complex_formation, no gene assigned.
- YDR367W_folding [Golgi membrane] + YKL004W_folding [Golgi] → r_3474_complex [cytoplasm]. r_3474_complex_formation, no gene assigned.
- YDR367W_folding [Golgi membrane] + YKL004W_folding [Golgi] → r_3475_complex [cytoplasm]. r_3475_complex_formation, no gene assigned.
- YDR367W_folding [Golgi membrane] + YKL004W_folding [Golgi] → r_3476_complex [cytoplasm]. r_3476_complex_formation, no gene assigned.
- YDR367W_folding [Golgi membrane] + YKL004W_folding [Golgi] → r_3477_complex [cytoplasm]. r_3477_complex_formation, no gene assigned.
- H2O [cytoplasm] + YDR371W_translocate_3 [cytoplasm] → YDR371W [endoplasmic reticulum] + YDR371W_sp [endoplasmic reticulum]. YDR371W Signal peptidase, no gene assigned.
- YDR371W_sp [endoplasmic reticulum] → YDR371W_sp [cytoplasm]. YDR371W_export sp to cytosol, no gene assigned.
- 8 Ubiquitin_for_Transfer [cytoplasm] + YDR371W_M9_misf_G5 [endoplasmic reticulum] → 8 Ubiquitin [cytoplasm] + YDR371W_M9_misf_G6 [cytoplasm]. YDR371W_M9_Survaliancecplx formation of misfoled protein_Yos9p_Hrd1p_Hrd3p, no gene assigned.
- YDR371W_M9_misf_G6 [cytoplasm] → 8 N-acetyl-alpha-D-glucosamine 1-phosphate [cytoplasm] + 28 D-mannose [endoplasmic reticulum] + YDR371W_misfolding [cytoplasm]. YDR371W M9 ERAD sec Dsk2p Rad23p Png1p Uba1p complex, no gene assigned.
- YDR371W_M8_COP_coated [endoplasmic reticulum] → YDR371W_M8_COP_coated [cytoplasm]. YDR371W_M8_COPII_common_ERGLA_Sec12p_Sar1p_Sec23p_Sec24p_Erv29p COPII formation, no gene assigned.
- H2O [cytoplasm] + GTP [cytoplasm] + YDR371W_M8_COP_coated [cytoplasm] → H+ [cytoplasm] + phosphate [cytoplasm] + GDP [cytoplasm] + YDR371W_M8 [Golgi]. YDR371W_M8_COPII_common_ERGLA_Ypt1p_Uso1p_bug1p_Bet3p_Bet5p_Trs20p_Trs23p_Trs31p_Trs33p COPII fusion, no gene assigned.
- H2O [cytoplasm] + GTP [cytoplasm] + YDR371W_M8_GNG_G4_mature [Golgi] → H+ [cytoplasm] + phosphate [cytoplasm] + GDP [cytoplasm] + YDR371W_M8_GNG_G4_mature [cell envelope]. YDR371W M8 GNG G4 mature HDSVI Arf1p Pep12p Swa2p Chc1p Clc1p Apl4p Apl2p Apm1p Aps1p, no gene assigned.
- H2O [cytoplasm] + GTP [cytoplasm] + YDR371W_M8_GNG_G4_mature [cell envelope] → H+ [cytoplasm] + phosphate [cytoplasm] + GDP [cytoplasm] + YDR371W_folding [extracellular]. YDR371W M8 GNG G4 mature HDSVII Vps1p Chc1p Clc1p, no gene assigned.
- YDR371W_folding [extracellular] → r_4331_1_fwd_complex [cytoplasm]. r_4331_1_fwd_complex_formation, no gene assigned.
- YDR371W_folding [extracellular] → r_4331_1_rvs_complex [cytoplasm]. r_4331_1_rvs_complex_formation, no gene assigned.
- 5 H2O [cytoplasm] + 5 ATP [cytoplasm] + YDR373W_translocate_3 [cytoplasm] → 5 H+ [cytoplasm] + 5 phosphate [cytoplasm] + 5 ADP [cytoplasm] + YDR373W [endoplasmic reticulum]. YDR373W_Post_translation_PSTA_sec_BIP_NEFS_complex, no gene assigned.
- 8 Ubiquitin_for_Transfer [cytoplasm] + YDR373W_misf_G5 [endoplasmic reticulum] → 8 Ubiquitin [cytoplasm] + YDR373W_misf_G6 [cytoplasm]. YDR373W_Survaliancecplx formation of misfoled protein_Yos9p_Hrd1p_Hrd3p, no gene assigned.
- YDR373W_COP_coated [endoplasmic reticulum] → YDR373W_COP_coated [cytoplasm]. YDR373W_COPII_common_ERGLA_Sec12p_Sar1p_Sec23p_Sec24p_Erv29p COPII formation, no gene assigned.
- H2O [cytoplasm] + GTP [cytoplasm] + YDR373W_COP_coated [cytoplasm] → H+ [cytoplasm] + phosphate [cytoplasm] + GDP [cytoplasm] + YDR373W [Golgi]. YDR373W_COPII_common_ERGLA_Ypt1p_Uso1p_bug1p_Bet3p_Bet5p_Trs20p_Trs23p_Trs31p_Trs33p COPII fusion, no gene assigned.
- H2O [cytoplasm] + GTP [cytoplasm] + YDR373W_mature [Golgi] → H+ [cytoplasm] + phosphate [cytoplasm] + GDP [cytoplasm] + YDR373W_folding [cell envelope]. YDR373W mature LDSV Arf1p Sec3p Sec5p Sec6p Sec8p Sec10p Sec15p Exo70p Exo84p Sec4p Chc1p Clc1p, no gene assigned.
- YDR373W_folding [cell envelope] + YNL267W_folding [nucleus] → r_2836_complex [cytoplasm]. r_2836_complex_formation, no gene assigned.
- YDR373W_folding [cell envelope] + YNL267W_folding [nucleus] → r_2837_complex [cytoplasm]. r_2837_complex_formation, no gene assigned.
- YDR373W_folding [cell envelope] + YNL267W_folding [nucleus] → r_2838_complex [cytoplasm]. r_2838_complex_formation, no gene assigned.
- YDR373W_folding [cell envelope] + YNL267W_folding [nucleus] → r_2839_complex [cytoplasm]. r_2839_complex_formation, no gene assigned.
- YDR373W_folding [cell envelope] + YNL267W_folding [nucleus] → r_2840_complex [cytoplasm]. r_2840_complex_formation, no gene assigned.
- YDR373W_folding [cell envelope] + YNL267W_folding [nucleus] → r_2841_complex [cytoplasm]. r_2841_complex_formation, no gene assigned.
- YDR373W_folding [cell envelope] + YNL267W_folding [nucleus] → r_2842_complex [cytoplasm]. r_2842_complex_formation, no gene assigned.
- YDR373W_folding [cell envelope] + YNL267W_folding [nucleus] → r_2843_complex [cytoplasm]. r_2843_complex_formation, no gene assigned.
- YDR376W_peptide [cytoplasm] → YDR376W_peptide [mitochondrion]. Importing YDR376W into m, no gene assigned.
- YDR376W_subunit [mitochondrion] → YDR376W_subunit [cytoplasm]. export YDR376W subunit from m, no gene assigned.
- YDR377W_peptide [cytoplasm] → YDR377W_peptide [mitochondrion]. Importing YDR377W into m, no gene assigned.
- YDR377W_subunit [mitochondrion] → YDR377W_subunit [cytoplasm]. export YDR377W subunit from m, no gene assigned.
- 7 H2O [cytoplasm] + 7 ATP [cytoplasm] + YDR384C_translocate_3 [cytoplasm] → 7 H+ [cytoplasm] + 7 phosphate [cytoplasm] + 7 ADP [cytoplasm] + YDR384C [endoplasmic reticulum]. YDR384C_Post_translation_PSTA_sec_BIP_NEFS_complex, no gene assigned.
- 8 Ubiquitin_for_Transfer [cytoplasm] + YDR384C_misf_G5 [endoplasmic reticulum] → 8 Ubiquitin [cytoplasm] + YDR384C_misf_G6 [cytoplasm]. YDR384C_Survaliancecplx formation of misfoled protein_Yos9p_Hrd1p_Hrd3p, no gene assigned.
- YDR384C_COP_coated [endoplasmic reticulum] → YDR384C_COP_coated [cytoplasm]. YDR384C_COPII_common_ERGLA_Sec12p_Sar1p_Sec23p_Sec24p_Erv29p COPII formation, no gene assigned.
- H2O [cytoplasm] + GTP [cytoplasm] + YDR384C_COP_coated [cytoplasm] → H+ [cytoplasm] + phosphate [cytoplasm] + GDP [cytoplasm] + YDR384C [Golgi]. YDR384C_COPII_common_ERGLA_Ypt1p_Uso1p_bug1p_Bet3p_Bet5p_Trs20p_Trs23p_Trs31p_Trs33p COPII fusion, no gene assigned.
- H2O [cytoplasm] + GTP [cytoplasm] + YDR384C_mature [Golgi] → H+ [cytoplasm] + phosphate [cytoplasm] + GDP [cytoplasm] + YDR384C_folding [cell envelope]. YDR384C mature LDSV Arf1p Sec3p Sec5p Sec6p Sec8p Sec10p Sec15p Exo70p Exo84p Sec4p Chc1p Clc1p, no gene assigned.
- YDR384C_folding [cell envelope] → r_1115_1_fwd_complex [cytoplasm]. r_1115_1_fwd_complex_formation, no gene assigned.
- YDR384C_folding [cell envelope] → r_1115_1_rvs_complex [cytoplasm]. r_1115_1_rvs_complex_formation, no gene assigned.
- 14 H2O [cytoplasm] + 14 ATP [cytoplasm] + YDR387C_translocate_3 [cytoplasm] → 14 H+ [cytoplasm] + 14 phosphate [cytoplasm] + 14 ADP [cytoplasm] + YDR387C [endoplasmic reticulum]. YDR387C_Post_translation_PSTA_sec_BIP_NEFS_complex, no gene assigned.
- 8 Ubiquitin_for_Transfer [cytoplasm] + YDR387C_misf_G5 [endoplasmic reticulum] → 8 Ubiquitin [cytoplasm] + YDR387C_misf_G6 [cytoplasm]. YDR387C_Survaliancecplx formation of misfoled protein_Yos9p_Hrd1p_Hrd3p, no gene assigned.
- YDR387C_COP_coated [endoplasmic reticulum] → YDR387C_COP_coated [cytoplasm]. YDR387C_COPII_common_ERGLA_Sec12p_Sar1p_Sec23p_Sec24p_Erv29p COPII formation, no gene assigned.
- H2O [cytoplasm] + GTP [cytoplasm] + YDR387C_COP_coated [cytoplasm] → H+ [cytoplasm] + phosphate [cytoplasm] + GDP [cytoplasm] + YDR387C [Golgi]. YDR387C_COPII_common_ERGLA_Ypt1p_Uso1p_bug1p_Bet3p_Bet5p_Trs20p_Trs23p_Trs31p_Trs33p COPII fusion, no gene assigned.
- H2O [cytoplasm] + GTP [cytoplasm] + YDR387C_mature [Golgi] → H+ [cytoplasm] + phosphate [cytoplasm] + GDP [cytoplasm] + YDR387C_folding [cell envelope]. YDR387C mature LDSV Arf1p Sec3p Sec5p Sec6p Sec8p Sec10p Sec15p Exo70p Exo84p Sec4p Chc1p Clc1p, no gene assigned.
- YDR387C_folding [cell envelope] → r_1166_20_complex [cytoplasm]. r_1166_20_complex_formation, no gene assigned.
- YDR408C_peptide [cytoplasm] → YDR408C_peptide [nucleus]. Importing YDR408C into n, no gene assigned.
- YDR408C_subunit [nucleus] → YDR408C_subunit [cytoplasm]. export YDR408C subunit from n, no gene assigned.
- H2O [cytoplasm] + YDR437W_translocate_3 [cytoplasm] → YDR437W [endoplasmic reticulum] + YDR437W_sp [endoplasmic reticulum]. YDR437W Signal peptidase, no gene assigned.
- YDR437W_sp [endoplasmic reticulum] → YDR437W_sp [cytoplasm]. YDR437W_export sp to cytosol, no gene assigned.
- YDR437W_GPI_G1 [endoplasmic reticulum] → palmitate [endoplasmic reticulum membrane] + YDR437W_GPI_G2 [endoplasmic reticulum]. YDR437W_GPI_removes the acyl chain from the inositol_Bst1p, no gene assigned.
- 8 Ubiquitin_for_Transfer [cytoplasm] + YDR437W_GPI_G6_misf_G5 [endoplasmic reticulum] → 8 Ubiquitin [cytoplasm] + YDR437W_GPI_G6_misf_G6 [cytoplasm]. YDR437W GPI G6 ERADM sec Sbh1p Sss1p Ssh1p Cdc48p Ubx2p Ufd1p Npl4p complex, no gene assigned.
- YDR437W_GPI_G6_GPI_G1_COP [endoplasmic reticulum] → YDR437W_GPI_G6_GPI_G2_COP [cytoplasm]. YDR437W_GPI_G6_COPII_GPI_ERGLB_Sec13p_Sec31p_Sec16p_Sed4p_Sec5p_Sec17p COPII formation, no gene assigned.
- H2O [cytoplasm] + GTP [cytoplasm] + YDR437W_GPI_G6_GPI_G2_COP [cytoplasm] → H+ [cytoplasm] + phosphate [cytoplasm] + GDP [cytoplasm] + YDR437W_GPI_G6 [Golgi]. YDR437W_GPI_G6_COPII_GPI_ERGLB_Ypt1p_Uso1p_bug1p_Bet3p_Bet5p_Trs20p_Trs23p_Trs31p_Trs33p COPII fusion, no gene assigned.
- 2 H2O [cytoplasm] + 2 GTP [cytoplasm] + YDR437W_GPI_G6_mature [Golgi] → 2 H+ [cytoplasm] + 2 phosphate [cytoplasm] + 2 GDP [cytoplasm] + YDR437W_GPI_G6_mature_COPI_G1 [cytoplasm]. YDR437W GPI G6 mature GLER COPI formation Arf1p Gea1p Gea2p Rer1p Erd2p Cop1p Sec26p Sec27p Sec21p Ret2p Sec28p Ret3p, no gene assigned.
- YDR437W_GPI_G6_mature_COPI_G1 [cytoplasm] → YDR437W_mature [endoplasmic reticulum]. YDR437W GPI G6 mature GLER COPI uncoating and fission Rer1p Ret2p Cop1p Sec27p Sec21p Bet1p, no gene assigned.
- YDR437W_mature [endoplasmic reticulum] → YDR437W_folding [endoplasmic reticulum membrane]. YDR437W_GPI_G6_mature_GLER3_final demand, no gene assigned.
- YDR437W_folding [endoplasmic reticulum membrane] + YGR216C_folding [cytoplasm] + YNL038W_folding [cytoplasm] + YPL076W_folding [cytoplasm] + YPL175W_folding [endoplasmic reticulum membrane] + YPL096C_A_folding [endoplasmic reticulum membrane] → r_4234_fwd_complex [cytoplasm]. r_4234_fwd_complex_formation, no gene assigned.
- YDR437W_folding [endoplasmic reticulum membrane] + YGR216C_folding [cytoplasm] + YNL038W_folding [cytoplasm] + YPL076W_folding [cytoplasm] + YPL175W_folding [endoplasmic reticulum membrane] + YPL096C_A_folding [endoplasmic reticulum membrane] → r_4234_rvs_complex [cytoplasm]. r_4234_rvs_complex_formation, no gene assigned.
- YDR437W_folding [endoplasmic reticulum membrane] + YGR216C_folding [cytoplasm] + YNL038W_folding [cytoplasm] + YPL076W_folding [cytoplasm] + YPL175W_folding [endoplasmic reticulum membrane] + YPL096C_A_folding [endoplasmic reticulum membrane] → r_4701_complex [cytoplasm]. r_4701_complex_formation, no gene assigned.
- YDR440W_peptide [cytoplasm] → YDR440W_peptide [nucleus]. Importing YDR440W into n, no gene assigned.
- YDR440W_subunit [nucleus] → YDR440W_subunit [cytoplasm]. export YDR440W subunit from n, no gene assigned.
- H2O [cytoplasm] + YDR452W_translocate_3 [cytoplasm] → YDR452W [endoplasmic reticulum] + YDR452W_sp [endoplasmic reticulum]. YDR452W Signal peptidase, no gene assigned.
- YDR452W_sp [endoplasmic reticulum] → YDR452W_sp [cytoplasm]. YDR452W_export sp to cytosol, no gene assigned.
- 8 Ubiquitin_for_Transfer [cytoplasm] + YDR452W_M9_misf_G5 [endoplasmic reticulum] → 8 Ubiquitin [cytoplasm] + YDR452W_M9_misf_G6 [cytoplasm]. YDR452W_M9_Survaliancecplx formation of misfoled protein_Yos9p_Hrd1p_Hrd3p, no gene assigned.
- YDR452W_M9_misf_G6 [cytoplasm] → 6 N-acetyl-alpha-D-glucosamine 1-phosphate [cytoplasm] + 21 D-mannose [endoplasmic reticulum] + YDR452W_misfolding [cytoplasm]. YDR452W M9 ERAD sec Dsk2p Rad23p Png1p Uba1p complex, no gene assigned.
- YDR452W_M8_COP_coated [endoplasmic reticulum] → YDR452W_M8_COP_coated [cytoplasm]. YDR452W_M8_COPII_common_ERGLA_Sec12p_Sar1p_Sec23p_Sec24p_Erv29p COPII formation, no gene assigned.
- H2O [cytoplasm] + GTP [cytoplasm] + YDR452W_M8_COP_coated [cytoplasm] → H+ [cytoplasm] + phosphate [cytoplasm] + GDP [cytoplasm] + YDR452W_M8 [Golgi]. YDR452W_M8_COPII_common_ERGLA_Ypt1p_Uso1p_bug1p_Bet3p_Bet5p_Trs20p_Trs23p_Trs31p_Trs33p COPII fusion, no gene assigned.
- 4 H2O [cytoplasm] + 4 GTP [cytoplasm] + YDR452W_M8_GNG_G4_mature [Golgi] → 4 H+ [cytoplasm] + 4 phosphate [cytoplasm] + 4 GDP [cytoplasm] + YDR452W_folding [vacuolar membrane]. YDR452W_M8_GNG_G4_mature_Direct vacuol transit pathway_Apl6p_Aps3p_Apm3p_Apl5p_Vam3p_Clc1p_Chc1p_Arf1p_Swa2p_Vps1p, no gene assigned.
- YDR452W_folding [vacuolar membrane] → r_4333_2_fwd_complex [cytoplasm]. r_4333_2_fwd_complex_formation, no gene assigned.
- YDR452W_folding [vacuolar membrane] → r_4333_2_rvs_complex [cytoplasm]. r_4333_2_rvs_complex_formation, no gene assigned.
- YDR452W_folding [vacuolar membrane] → r_4335_complex [cytoplasm]. r_4335_complex_formation, no gene assigned.
- YDR452W_folding [vacuolar membrane] → r_4403_2_complex [cytoplasm]. r_4403_2_complex_formation, no gene assigned.
- 5 H2O [cytoplasm] + 5 ATP [cytoplasm] + YDR453C_translocate_3 [cytoplasm] → 5 H+ [cytoplasm] + 5 phosphate [cytoplasm] + 5 ADP [cytoplasm] + YDR453C [endoplasmic reticulum]. YDR453C_Post_translation_PSTA_sec_BIP_NEFS_complex, no gene assigned.
- 8 Ubiquitin_for_Transfer [cytoplasm] + YDR453C_DSB_misf_G5 [endoplasmic reticulum] → 8 Ubiquitin [cytoplasm] + YDR453C_DSB_misf_G6 [cytoplasm]. YDR453C_DSB_Survaliancecplx formation of misfoled protein_Yos9p_Hrd1p_Hrd3p, no gene assigned.
- YDR453C_DSB_COP_coated [endoplasmic reticulum] → YDR453C_DSB_COP_coated [cytoplasm]. YDR453C_DSB_COPII_common_ERGLA_Sec12p_Sar1p_Sec23p_Sec24p_Erv29p COPII formation, no gene assigned.
- H2O [cytoplasm] + GTP [cytoplasm] + YDR453C_DSB_COP_coated [cytoplasm] → H+ [cytoplasm] + phosphate [cytoplasm] + GDP [cytoplasm] + YDR453C_DSB [Golgi]. YDR453C_DSB_COPII_common_ERGLA_Ypt1p_Uso1p_bug1p_Bet3p_Bet5p_Trs20p_Trs23p_Trs31p_Trs33p COPII fusion, no gene assigned.
- YDR453C_DSB_mature [Golgi] → YDR453C_folding [cytoplasm]. YDR453C DSB mature transportFromGolgiToOthercompartment, no gene assigned.
- 10 YDR453C_folding [cytoplasm] + 2 YGR209C_folding [Golgi membrane] → r_0550_1_complex [cytoplasm]. r_0550_1_complex_formation, no gene assigned.
- 10 YDR453C_folding [cytoplasm] + YLR043C_folding [Golgi membrane] → r_0550_2_complex [cytoplasm]. r_0550_2_complex_formation, no gene assigned.
- YDR454C_peptide [cytoplasm] → YDR454C_peptide [nucleus]. Importing YDR454C into n, no gene assigned.
- YDR454C_subunit [nucleus] → YDR454C_subunit [cytoplasm]. export YDR454C subunit from n, no gene assigned.
- H2O [cytoplasm] + YDR456W_translocate_3 [cytoplasm] → YDR456W [endoplasmic reticulum] + YDR456W_sp [endoplasmic reticulum]. YDR456W Signal peptidase, no gene assigned.
- YDR456W_sp [endoplasmic reticulum] → YDR456W_sp [cytoplasm]. YDR456W_export sp to cytosol, no gene assigned.
- 8 Ubiquitin_for_Transfer [cytoplasm] + YDR456W_M9_misf_G5 [endoplasmic reticulum] → 8 Ubiquitin [cytoplasm] + YDR456W_M9_misf_G6 [cytoplasm]. YDR456W M9 ERADM sec Sbh1p Sss1p Ssh1p Cdc48p Ubx2p Ufd1p Npl4p complex, no gene assigned.
- YDR456W_M9_misf_G6 [cytoplasm] → 8 N-acetyl-alpha-D-glucosamine 1-phosphate [cytoplasm] + 28 D-mannose [endoplasmic reticulum] + YDR456W_misfolding [cytoplasm]. YDR456W M9 ERAD sec Dsk2p Rad23p Png1p Uba1p complex, no gene assigned.
- YDR456W_M8_COP_coated [endoplasmic reticulum] → YDR456W_M8_COP_coated [cytoplasm]. YDR456W_M8_COPII_common_ERGLA_Sec12p_Sar1p_Sec23p_Sec24p_Erv29p COPII formation, no gene assigned.
- H2O [cytoplasm] + GTP [cytoplasm] + YDR456W_M8_COP_coated [cytoplasm] → H+ [cytoplasm] + phosphate [cytoplasm] + GDP [cytoplasm] + YDR456W_M8 [Golgi]. YDR456W_M8_COPII_common_ERGLA_Ypt1p_Uso1p_bug1p_Bet3p_Bet5p_Trs20p_Trs23p_Trs31p_Trs33p COPII fusion, no gene assigned.